Micrococcus_SEED_model (itsamit/GCM): genome-scale metabolic model of Micrococcus luteus
File ml_P1.xml in the GitHub repository itsamit/GCM.

The model has 1120 reactions, 1203 metabolites and 585 genes. Metabolites by compartment: cytosol_0 1087, extracellular_0 116.
The model file names no subsystems; reactions are grouped by the subsystem or pathway that their identifiers have in BiGG, VMH, KEGG or MetaCyc, so a group may be only a fragment of its pathway.

Subsystems (reactions, genes):
- Reactions with no subsystem: 291, 219
- Transport: 59, 47
- Exchange and demand reactions: 58, 0
- Purine metabolism: 57, 45
- Pyrimidine metabolism: 39, 34
- Glycine, serine and threonine metabolism: 26, 40
- Arginine and proline metabolism: 22, 18
- Porphyrin and chlorophyll metabolism: 21, 9
- Valine, leucine and isoleucine degradation: 20, 20
- Glycolysis / Gluconeogenesis: 19, 31
- Phenylalanine, tyrosine and tryptophan biosynthesis: 19, 17
- Fatty acid elongation: 18, 6
- Alanine, aspartate and glutamate metabolism: 18, 26
- Lipopolysaccharide biosynthesis: 18, 1
- Histidine metabolism: 16, 22
- Terpenoid backbone biosynthesis: 15, 9
- Cysteine and methionine metabolism: 14, 16
- Nicotinate and nicotinamide metabolism: 14, 16
- Folate biosynthesis: 13, 8
- Pantothenate and CoA biosynthesis: 13, 10
- Amino sugar and nucleotide sugar metabolism: 13, 19
- Ubiquinone and other terpenoid-quinone biosynthesis: 13, 9
- Fatty acid biosynthesis: 12, 9
- Citrate cycle (TCA cycle): 11, 10
- Propanoate metabolism: 10, 10
- One carbon pool by folate: 10, 6
- Riboflavin metabolism: 9, 5
- Lysine biosynthesis: 9, 5
- beta-Alanine metabolism: 8, 13
- Valine, leucine and isoleucine biosynthesis: 8, 8
- Glyoxylate and dicarboxylate metabolism: 8, 8
- Pentose phosphate pathway: 8, 9
- Peptidoglycan biosynthesis: 7, 6
- Vitamin B6 metabolism: 7, 8
- Thiamine metabolism: 7, 7
- Fatty Acid Degradation: 7, 10
- Naphthalene degradation: 7, 3
- Starch and sucrose metabolism: 6, 5
- Tyrosine metabolism: 6, 7
- Anthocyanin biosynthesis: 6, 1
- Glycerophospholipid metabolism: 6, 5
- Pentose and glucuronate interconversions: 5, 6
- Carotenoid biosynthesis: 5, 4
- Lysine degradation: 5, 4
- Streptomycin biosynthesis: 5, 2
- Pyruvate metabolism: 4, 6
- Phenylpropanoid biosynthesis: 4, 1
- Fructose and mannose metabolism: 4, 5
- Taurine and hypotaurine metabolism: 4, 4
- Geraniol degradation: 4, 3
- Retinol metabolism: 4, 3
- D-Glutamine and D-glutamate metabolism: 4, 4
- Isoquinoline alkaloid biosynthesis: 4, 2
- Phenylalanine metabolism: 4, 6
- Benzoate degradation: 3, 3
- Methane metabolism: 3, 4
- alpha-Linolenic acid metabolism: 3, 2
- Inositol phosphate metabolism: 3, 3
- Primary bile acid biosynthesis: 3, 3
- Galactose metabolism: 3, 5
- Butanoate metabolism: 3, 8
- Polycyclic aromatic hydrocarbon degradation: 3, 2
- Chloroalkane and chloroalkene degradation: 3, 3
- Drug metabolism - cytochrome P450: 3, 2
- Glutathione metabolism: 3, 7
- Tryptophan metabolism: 3, 2
- Glycerolipid metabolism: 3, 5
- C5-Branched dibasic acid metabolism: 2, 1
- Limonene and pinene degradation: 2, 1
- Steroid biosynthesis: 2, 1
- Carbon fixation in photosynthetic organisms: 2, 4
- Ether lipid metabolism: 2, 1
- D-Arginine and D-ornithine metabolism: 2, 1
- superpathway of chorismate metabolism: 2, 1
- Xylene degradation: 2, 1
- sophoraflavanone G biosynthesis: 2, 2
- adenosylcobalamin biosynthesis II (aerobic): 2, 1
- D-Alanine metabolism: 2, 1
- aerobic respiration I (cytochrome c): 2, 5
- Synthesis and degradation of ketone bodies: 2, 3
- Toluene degradation: 2, 2
- Zeatin biosynthesis: 2, 1
- long-chain fatty acid activation: 2, 6
- Drug metabolism - other enzymes: 2, 2
- Lipid A-core biosynthesis (E. coli K-12): 2, 0
- superpathway of purines degradation in plants: 1, 1
- (aminomethyl)phosphonate degradation: 1, 1
- kievitone detoxification: 1, 1
- Phosphonate and phosphinate metabolism: 1, 1
- pyruvate fermentation to opines: 1, 1
- Flavonoid biosynthesis: 1, 1
- fructan biosynthesis: 1, 3
- glycerol degradation I: 1, 1
- citrate lyase activation: 1, 1
- Clavulanic acid biosynthesis: 1, 1
- acetyl-CoA fermentation to butanoate II: 1, 2
- 1,3-propanediol biosynthesis (engineered): 1, 1
- Lipoic acid metabolism: 1, 2
- succinoglycan biosynthesis: 1, 1
- Indole alkaloid biosynthesis: 1, 1
- TCA cycle VII (acetate-producers): 1, 3
- Chlorocyclohexane and chlorobenzene degradation: 1, 1
- Styrene degradation: 1, 1
- heterolactic fermentation: 1, 1
- superpathway of phospholipid biosynthesis II (plants): 1, 1
- ATP biosynthesis: 1, 16
- 4-hydroxyphenylacetate degradation: 1, 1
- Cyanoamino acid metabolism: 1, 1
- Sulfur metabolism: 1, 1
- Biosynthesis of ansamycins: 1, 1
- Metabolism of xenobiotics by cytochrome P450: 1, 2
- Ascorbate and aldarate metabolism: 1, 1
- L-lysine biosynthesis V: 1, 1
- L-valine degradation I: 1, 1
- Sesquiterpenoid and triterpenoid biosynthesis: 1, 1
- Carbon fixation pathways in prokaryotes: 1, 4
- Atrazine degradation: 1, 2
- superpathway of cytosolic glycolysis (plants), pyruvate dehydrogenase and TCA cycle: 1, 2
- sedoheptulose bisphosphate bypass: 1, 1
- L-cysteine degradation III: 1, 1
- pentose phosphate pathway (oxidative branch) I: 1, 2
- 2'-deoxymugineic acid phytosiderophore biosynthesis: 1, 1
- superpathway of pentose and pentitol degradation: 1, 1
- superpathway of branched chain amino acid biosynthesis: 1, 0
- L-lysine biosynthesis I: 1, 0
- superpathway of (Kdo)2-lipid A biosynthesis: 1, 0

Biomass reaction GramNegativeBiomass auto biomass: 0.246697 L-Arginine + 0.0160207 dGTP + 0.00309647 Mg + 0.219088 L-Glutamine + 0.00309647 Zn2+ + 0.00309647 Riboflavin + 0.427934 L-Alanine + 0.00309647 Spermidine + 0.00309647 Putrescine + 0.010648 phosphatidylethanolamine + 0.00309647 NAD + 0.00309647 Ca2+ + 0.00309647 K+ + 0.00309647 Menaquinone + 0.179456 L-Serine + 0.50987 Glycine + 0.0792636 L-Histidine + 0.010648 Dianteisoheptadecanoylphosphatidylglycerol + 40.1102 ATP + 0.0160207 dCTP + 0.00309647 5-Methyltetrahydrofolate + 0.0160207 TTP + 0.00309647 TPP + 0.00309647 FAD + 0.00309647 Heme + 0.00309647 Calomide + 0.0472019 L-Tryptophan + 0.154519 L-Phenylalanine + 0.0250106 Bactoprenyl + 0.00309647 10-Formyltetrahydrofolate + 0.010648 Diisoheptadecanoylphosphatidylglycerol + 0.200831 L-Asparagine + 0.00309647 fe3 + 0.241799 L-Isoleucine + 0.00309647 Cl- + 0.00309647 2-Demethylmenaquinone + 0.127801 L-Methionine + 0.00309647 Tetrahydrofolate + RNA + 0.010648 Isoheptadecanoylcardiolipin (B. + 0.0908319 UTP + 0.0160207 dATP + 0.211073 L-Threonine + 35.5403 H2O + 0.00309647 Siroheme + 0.00309647 NADP + DNA + 0.285438 L-Lysine + 0.00309647 ACP + 0.200831 L-Aspartate + 0.010648 Phosphatidylglycerol + 0.010648 Diisoheptadecanoylphosphatidylethanolamine + 0.00309647 Co2+ + 0.00309647 Cu2+ + 0.0841036 CTP + 0.375389 L-Leucine + 0.352233 L-Valine + 0.00309647 Pyridoxal + 0.0761465 L-Cysteine + 0.00309647 GSH + 0.010648 Dianteisoheptadecanoylphosphatidylethanolamine + 0.00309647 Mn2+ + 0.00309647 Sulfate + 0.00309647 Ubiquinone-8 + 0.00309647 Fe2+ + 0.00309647 S-Adenosyl-L-methionine + 0.00309647 CoA + 0.0250106 core oligosaccharide lipid A + 0.0250106 Peptidoglycan polymer (n subunits) + 0.184355 L-Proline + 0.010648 Anteisoheptadecanoylcardiolipin (B. + 0.135407 GTP + 0.010648 Stearoylcardiolipin (B. + 0.219088 L-Glutamate + Protein + 0.120677 L-Tyrosine => 0.484601 PPi + 39.9969 Phosphate + 0.0250106 Peptidoglycan polymer (n-1 subunits) + 0.00309647 Dimethylbenzimidazole + 40 ADP + 40 H+ + 0.00309647 apo-ACP + 0.00309647 Cobinamide + Biomass